One subsystem of EMBL GEMs Acholeplasma modicum ATCC 29102, a genome-scale metabolic model of Acholeplasma modicum ATCC 29102: 31 reactions and 5 genes.
The model file names no subsystems; reactions are grouped by the subsystem or pathway that their identifiers have in BiGG, VMH, KEGG or MetaCyc, so a group may be only a fragment of its pathway.

reaction | equation | compartment | EC | gene rule | PMID
Acetaldehyde reversible transport | Acetaldehyde [extracellular space] ⇌ Acetaldehyde [cytosol] | several | - | none (spontaneous) | -
N-acetyl-D-mannosamine transport via PTS | Phosphoenolpyruvate [cytosol] + N-Acetyl-D-mannosamine [extracellular space] → N-Acetyl-D-mannosamine 6-phosphate [cytosol] + Pyruvate [cytosol] | several | - | - | -
L arganine reversible transport via proton symport | L-Arginine [extracellular space] + H+ [extracellular space] → L-Arginine [cytosol] + H+ [cytosol] | several | - | - | -
Aspartate transport via proton symport (2 H) | L-Aspartate [extracellular space] + 2 H+ [extracellular space] → L-Aspartate [cytosol] + 2 H+ [cytosol] | several | - | - | -
Benzoate transport (diffusion) | Benzoate [extracellular space] ⇌ Benzoate [cytosol] | several | - | none (spontaneous) | -
Lysine/Cadaverine antiporter | 1,5-Diaminopentane [cytosol] + H+ [extracellular space] + L-Lysine [extracellular space] → H+ [cytosol] + L-Lysine [cytosol] + 1,5-Diaminopentane [extracellular space] | several | - | - | -
LYStiDF | L-Lysine [extracellular space] ⇌ L-Lysine [cytosol] | several | - | - | -
CO2 transporter via diffusion | CO2 [extracellular space] ⇌ CO2 [cytosol] | several | - | none (spontaneous) | -
D lactate transport via proton symport | H+ [extracellular space] + D-Lactate [extracellular space] ⇌ H+ [cytosol] + D-Lactate [cytosol] | several | - | - | -
Deoxyribose transport via ABC system | ATP [cytosol] + H2O [cytosol] + Deoxyribose [extracellular space] → ADP [cytosol] + H+ [cytosol] + Phosphate [cytosol] + Deoxyribose [cytosol] | several | - | - | -
Ethanolamine transport via diffusion  extracellular | Ethanolamine [extracellular space] ⇌ Ethanolamine [cytosol] | several | - | - | -
Fumarate transport via proton symport (3 H) | Fumarate [extracellular space] + 3 H+ [extracellular space] → Fumarate [cytosol] + 3 H+ [cytosol] | several | - | WP_026391662.1 | -
Glycolate transport via proton symport, reversible | Glycolate [extracellular space] + H+ [extracellular space] ⇌ Glycolate [cytosol] + H+ [cytosol] | several | - | - | -
Guanine reversible transport via proton symport | Guanine [extracellular space] + H+ [extracellular space] → Guanine [cytosol] + H+ [cytosol] | several | - | WP_035345364.1 | -
H2O transport via diffusion | H2O [extracellular space] ⇌ H2O [cytosol] | several | - | none (spontaneous) | -
H2St | Hydrogen sulfide [extracellular space] ⇌ Hydrogen sulfide [cytosol] | several | - | none (spontaneous) | -
Hypoxanthine reversible transport via proton symport | H+ [extracellular space] + Hypoxanthine [extracellular space] → H+ [cytosol] + Hypoxanthine [cytosol] | several | - | WP_035345364.1 | -
Hypoxanthine transport | Hypoxanthine [extracellular space] ⇌ Hypoxanthine [cytosol] | several | - | - | -
Potassium reversible transport  via proton symport | H+ [extracellular space] + Potassium [extracellular space] → H+ [cytosol] + Potassium [cytosol] | several | - | WP_026392060.1 | -
Melibiose transport in via symport | H+ [extracellular space] + Melibiose [extracellular space] → H+ [cytosol] + Melibiose [cytosol] | several | - | WP_035345240.1 | -
Nicotinic acid transport | Nicotinate [extracellular space] → Nicotinate [cytosol] | several | - | - | -
Sodium proton antiporter  HNA is 11 | Sodium [cytosol] + H+ [extracellular space] → H+ [cytosol] + Sodium [extracellular space] | several | - | WP_051615860.1 | -
Ammonia reversible transport | Ammonium [extracellular space] ⇌ Ammonium [cytosol] | several | - | none (spontaneous) | -
Nmntp | H+ [extracellular space] + NMN [extracellular space] → H+ [cytosol] + NMN [cytosol] | several | - | - | -
O2 transport  diffusion | O2 [extracellular space] ⇌ O2 [cytosol] | several | - | none (spontaneous) | -
L proline reversible transport via proton symport | H+ [extracellular space] + L-Proline [extracellular space] ⇌ H+ [cytosol] + L-Proline [cytosol] | several | - | - | -
Putrescine/ornithine antiporter | Ornithine [cytosol] + Putrescine [extracellular space] ⇌ Putrescine [cytosol] + Ornithine [extracellular space] | several | - | - | -
L sorbose reversible transport | L Sorbose [extracellular space] ⇌ L Sorbose [cytosol] | several | - | - | -
Thiamine transport in via proton symport | H+ [extracellular space] + Thiamin [extracellular space] → H+ [cytosol] + Thiamin [cytosol] | several | - | - | -
Urea transport via facilitate diffusion | Urea [extracellular space] ⇌ Urea [cytosol] | several | - | - | -
Xanthine reversible transport | Xanthine [extracellular space] ⇌ Xanthine [cytosol] | several | - | - | -

Subsystem: Transport, extracellular